One subsystem of BiGGr 562_50567, a genome-scale metabolic model of Escherichia coli (genome 562.50567): 14 reactions and 9 genes.
The model file names no subsystems; reactions are grouped by the subsystem or pathway that their identifiers have in BiGG, VMH, KEGG or MetaCyc, so a group may be only a fragment of its pathway.

reaction | equation | compartment | EC | gene rule | PMID
homoserine O-succinyltransferase | L-homoserine + succinyl-CoA(5-) → coenzyme A(4-) + O-succinyl-L-homoserinate(1-) | cytosol | 2.3.1.46 | DKLOCOCN_04897 | -
L-amino acid N-acyltransferase | acetyl-CoA(4-) + L-methionine ⇌ N-acetyl-L-methionine(1-) + coenzyme A(4-) + hydron | cytosol | - | DKLOCOCN_02803 | -
O-succinylhomoserine lyase (L-cysteine) | L-cysteine zwitterion + O-succinyl-L-homoserinate(1-) → L-cystathionine + hydron + succinate(2-) | cytosol | 2.5.1.48 | DKLOCOCN_04979 | -
cystathionine b-lyase | L-cystathionine + H2O → L-homocysteine zwitterion + ammonium + pyruvate | cytosol | 4.4.1.8 | DKLOCOCN_01036 or DKLOCOCN_02673 | -
homocysteine S-methyltransferase | (S)-S-adenosyl-L-methionine + L-homocysteine zwitterion → S-adenosyl-L-homocysteine zwitterion + hydron + L-methionine | cytosol | 2.1.1, 2.1.1.10 | GAP | -
S-adenosylhomocysteine nucleosidase | S-adenosyl-L-homocysteine zwitterion + H2O → adenine + S-(5-deoxy-D-ribos-5-yl)-L-homocysteine | cytosol | 3.2.2.9 | DKLOCOCN_04213 | -
S-ribosylhomocysteine cleavage enzyme | S-(5-deoxy-D-ribos-5-yl)-L-homocysteine → (S)-4,5-dihydroxypentane-2,3-dione + L-homocysteine zwitterion | cytosol | 4.4.1.21 | DKLOCOCN_01449 | -
4,5-dihydroxy-2,3-pentanedione cyclization (spontaneous) | (S)-4,5-dihydroxypentane-2,3-dione → (2R,4S)-2-methyl-2,4-dihydroxydihydrofuran-3-one | cytosol | - | none (spontaneous) | -
(2R,4S)-2-methyl-2,3,3,4-tetrahydroxytetrahydrofuran synthesis (spontaneous) | H2O + (2R,4S)-2-methyl-2,4-dihydroxydihydrofuran-3-one → (2R,4S)-2-methyltetrahydrofuran-2,3,3,4-tetrol | cytosol | - | none (spontaneous) | -
autoinducer-2 kinase | ATP(4-) + (S)-4,5-dihydroxypentane-2,3-dione → ADP(3-) + (2S)-2-hydroxy-3,4-diketopentyl phosphate(2-) + hydron | cytosol | - | GAP | -
Homocysteine Methyltransferase | L-homocysteine zwitterion + S-methyl-L-methionine → hydron + 2 L-methionine | cytosol | 2.1.1.10 | GAP | -
methionine adenosyltransferase | ATP(4-) + H2O + L-methionine → (S)-S-adenosyl-L-methionine + phosphate + diphosphate(3-) | cytosol | 2.5.1.6 | DKLOCOCN_01184 | -
methionine oxidation (spontaneous) | hydrogen peroxide + L-methionine → H2O + L-methionine (S)-S-oxide | cytosol | - | none (spontaneous) | -
methionine oxidation 2 (spontaneous) | hydrogen peroxide + L-methionine → H2O + L-methionine (R)-S-oxide | cytosol | - | none (spontaneous) | -

Genes: DKLOCOCN_04897, DKLOCOCN_01449, DKLOCOCN_01184, DKLOCOCN_04213, DKLOCOCN_01036, DKLOCOCN_02673, DKLOCOCN_04979, DKLOCOCN_02803, GAP

Subsystem: Methionine Metabolism